Xenobiotic tolerance in an organism or community that the file does not name
Subsystem of SRR9274844.asm1 (Gibbons-Lab/2021_microbiome_course_data), a genome-scale metabolic model of an organism or community that the file does not name. It holds 11 reactions and 5 genes.
The model file names no subsystems; reactions are grouped by the subsystem or pathway that their identifiers have in BiGG, VMH, KEGG or MetaCyc, so a group may be only a fragment of its pathway.

- H+ + 2 Nicotinamide adenine dinucleotide phosphate - reduced + 2 4 6 Trinitrotoluene -> 4 Hydroxylamino 2 6 dinitrotoluene + H2O + 2 Nicotinamide adenine dinucleotide phosphate in the cytosol. TNT nitroreductase 4 Hydroxylamino 2 6 dinitrotoluene, encoded by k141_1415_12.
- 4 Hydroxylamino 2 6 dinitrotoluene + 2 4 6 trinitrotoluene Meisenheimer dihydride complex -> N N bis 3 5 dinitrotolyl amine + H2O + Nitrite in the cytosol. 2 4 6 dinitrotoluene meisenheimer dihydrideTNT derived hydroxylamines condensation, spontaneous (no gene).
- N N bis 3 5 dinitrotolyl amine [cytosol] + H+ [periplasm] -> N N bis 3 5 dinitrotolyl amine [extracellular space] + H+ [cytosol]. N N bis 3 5 dinitrotolyl  amine extrusion pump, encoded by k141_1182_113 and k141_1391_19 and k141_162_56.
- H+ + 2 Nicotinamide adenine dinucleotide - reduced + 2 4 6 Trinitrotoluene -> 4 Hydroxylamino 2 6 dinitrotoluene + H2O + 2 Nicotinamide adenine dinucleotide in the cytosol. TNT nitroreductase 4 Hydroxylamino 2 6 dinitrotoluene, encoded by k141_1415_12 or k141_250_19.
- H+ + 2 Nicotinamide adenine dinucleotide phosphate - reduced + 2 4 6 Trinitrotoluene -> 2 Hydroxylamino 4 6 dinitrotoluene + H2O + 2 Nicotinamide adenine dinucleotide phosphate in the cytosol. TNT nitroreductase 2 Hydroxylamino 4 6 dinitrotoluene, encoded by k141_1415_12.
- 2 Hydroxylamino 4 6 dinitrotoluene + 2 4 6 trinitrotoluene Meisenheimer dihydride complex -> N 2 methyl 3 5 dinitrophenyl 4 methyl 3 5 dinitroaniline + H2O + Nitrite in the cytosol. 2 4 6 dinitrotoluene meisenheimer dihydrideTNT derived hydroxylamines condensation, spontaneous (no gene).
- N 2 methyl 3 5 dinitrophenyl 4 methyl 3 5 dinitroaniline [cytosol] + H+ [periplasm] -> N 2 methyl 3 5 dinitrophenyl 4 methyl 3 5 dinitroaniline [extracellular space] + H+ [cytosol]. N  2 methyl 3 5 dinitrophenyl  4 methyl 3 5 dinitroaniline extrusion pump, encoded by k141_1182_113 and k141_1391_19 and k141_162_56.
- H+ + 2 Nicotinamide adenine dinucleotide - reduced + 2 4 6 Trinitrotoluene -> 2 Hydroxylamino 4 6 dinitrotoluene + H2O + 2 Nicotinamide adenine dinucleotide in the cytosol. TNT nitroreductase 2 Hydroxylamino 4 6 dinitrotoluene, encoded by k141_1415_12.
- H+ + Nicotinamide adenine dinucleotide phosphate - reduced + 2 2 4 6 Trinitrotoluene -> Nicotinamide adenine dinucleotide phosphate + 2 2 4 6 Trinitrotoluene Meisenheimer monohydride complex in the cytosol. TNT nitroreductase Meisenheimer monohydride complex forming, encoded by k141_1415_12.
- H+ + Nicotinamide adenine dinucleotide phosphate - reduced + 2 2 4 6 Trinitrotoluene Meisenheimer monohydride complex -> Nicotinamide adenine dinucleotide phosphate + 2 2 4 6 trinitrotoluene Meisenheimer dihydride complex in the cytosol. TNT nitroreductase Meisenheimer dihydride complex forming, encoded by k141_1415_12.
- H+ [periplasm] + 2 4 6 Trinitrotoluene [cytosol] -> H+ [cytosol] + 2 4 6 Trinitrotoluene [extracellular space]. 2 4 6 trinitrotoluene extrusion pump, encoded by k141_1182_113 and k141_1391_19 and k141_162_56.

Genes: k141_1182_113, k141_1391_19, k141_162_56, k141_1415_12, k141_250_19